A KEGG organism pathway
Organism: Klebsiella sp. M5al (Prokaryotes > Bacteria > Enterobacteria > Klebsiella)
The steps and any description are KEGG's general ones. This genome's genes are matched to them by orthology.
Only part of this genome's gene assignments is listed here.

Reaction sequence 1:
1. Sulfate <=> Adenylyl sulfate. ATP + Sulfate <=> Diphosphate + Adenylyl sulfate (R00529, EC 2.7.7.4). Catalysed by sulfate adenylyltransferase subunit 1: BWI76_22695; sulfate adenylyltransferase subunit 2: BWI76_22700.
2. Adenylyl sulfate => 3'-Phosphoadenylyl sulfate. ATP + Adenylyl sulfate <=> ADP + 3'-Phosphoadenylyl sulfate (R00509, EC 2.7.1.25). Catalysed by adenylylsulfate kinase: BWI76_22690.
3. 3'-Phosphoadenylyl sulfate => Sulfite. Thioredoxin + 3'-Phosphoadenylyl sulfate <=> Thioredoxin disulfide + Sulfite + Adenosine 3',5'-bisphosphate (R02021, EC 1.8.4.8). Catalysed by phosphoadenosine phosphosulfate reductase: BWI76_22755.
4. Sulfite <=> Hydrogen sulfide. Hydrogen sulfide + 3 NADP+ + 3 H2O <=> Sulfite + 3 NADPH + 3 H+ (R00858, EC 1.8.1.2). Catalysed by sulfite reductase (NADPH) flavoprotein alpha-component: BWI76_22765; sulfite reductase (NADPH) hemoprotein beta-component: BWI76_22760.

Reaction sequence 2:
1. L-Serine => O-Acetyl-L-serine. L-Serine + Acetyl-CoA <=> O-Acetyl-L-serine + CoA (R00586, EC 2.3.1.30). Catalysed by serine O-acetyltransferase: BWI76_27205.
2. O-Acetyl-L-serine + Hydrogen sulfide => L-Cysteine. O-Acetyl-L-serine + Hydrogen sulfide <=> L-Cysteine + Acetate (R00897, EC 2.5.1.47). Catalysed by cysteine synthase: BWI76_06575, BWI76_20640.

Further reactions:
* 3'-Phosphoadenylyl sulfate => Adenylyl sulfate. 3'-Phosphoadenylyl sulfate + H2O <=> Adenylyl sulfate + Orthophosphate (R00508, EC 3.1.3.7). Catalysed by 3'(2'), 5'-bisphosphate nucleotidase: BWI76_02735.
* O-Succinyl-L-homoserine + Hydrogen sulfide => Succinate + L-Homocysteine. O-Succinyl-L-homoserine + Hydrogen sulfide <=> L-Homocysteine + Succinate (R01288, EC 2.5.1.48). Catalysed by cystathionine gamma-synthase: BWI76_00785.
* Dimethyl sulfoxide => Dimethyl sulfide. Dimethyl sulfide + Menaquinone + H2O <=> Dimethyl sulfoxide + Menaquinol (R09501, EC 1.8.5.3). Catalysed by anaerobic dimethyl sulfoxide reductase subunit A: BWI76_09680.
* Thiosulfate => Sulfite. Thiosulfate + Cyanide ion <=> Sulfite + Thiocyanate (R01931, EC 2.8.1.1). Catalysed by thiosulfate/3-mercaptopyruvate sulfurtransferase: BWI76_21115; thiosulfate sulfurtransferase: BWI76_26185.
* L-Homoserine => O-Succinyl-L-homoserine. Succinyl-CoA + L-Homoserine <=> CoA + O-Succinyl-L-homoserine (R01777, EC 2.3.1.46). Catalysed by homoserine O-succinyltransferase/O-acetyltransferase: BWI76_01655.
* Taurine => Sulfite. Taurine + 2-Oxoglutarate + Oxygen <=> Sulfite + Aminoacetaldehyde + Succinate + CO2 (R05320, EC 1.14.11.17). Catalysed by taurine dioxygenase: BWI76_06080.
* Alkanesulfonate => Sulfite. Alkanesulfonate + Reduced FMN + Oxygen <=> Aldehyde + FMN + Sulfite + H2O (R07210, EC 1.14.14.5). Catalysed by FMN reductase: BWI76_09905; alkanesulfonate monooxygenase: BWI76_16865, BWI76_22900.
* Methanesulfonic acid => Sulfite. Methanesulfonic acid + Reduced FMN + Oxygen <=> FMN + Sulfite + H2O + Formaldehyde (R10206, EC 1.14.14.34, 1.14.14.5). Catalysed by FMN reductase: BWI76_09905; alkanesulfonate monooxygenase: BWI76_16865, BWI76_22900.

Other genes on the map:
* BWI76_20690: sulfate ABC transporter ATP-binding protein [K02045; EC 7.3.2.3]
* tauB (BWI76_06070): taurine transporter ATP-binding subunit [K10831; EC 7.6.2.7]
* BWI76_22885: sulfonate ABC transporter substrate-binding protein [K15553]
* BWI76_05870: ABC transporter ATP-binding protein [K15555; EC 7.6.2.14]
* BWI76_09895: aliphatic sulfonates ABC transporter ATP-binding protein [K15555; EC 7.6.2.14]
* BWI76_16840: ABC transporter [K15555; EC 7.6.2.14]

This pathway is Sulfur metabolism - Klebsiella sp. M5al.
KEGG pathway klm00920
Class: Metabolism > Energy metabolism

Modules complete in this genome:
* Cysteine biosynthesis, serine => cysteine (M00021)
* Assimilatory sulfate reduction, sulfate => H2S (M00176)
